Cardiolipin Biosynthesis CL(12:0/15:0/15:0/26:1(11Z)) (PW006816)

Organism: Saccharomyces cerevisiae S288C
Source: YMDB

Reactions of these enzymes among the pathway's metabolites:
1. PA(12:0/15:0) + Hydrogen Ion + Cytidine triphosphate => Pyrophosphate + CDP-DG(12:0/15:0); enzyme: Phosphatidate cytidylyltransferase (CDS1), Phosphatidate cytidylyltransferase, mitochondrial (TAM41)
2. CDP-DG(12:0/15:0) + Glycerol 3-phosphate => PGP(16:0/16:0) + Hydrogen Ion + Cytidine monophosphate; enzyme: CDP-diacylglycerol--glycerol-3-phosphate 3-phosphatidyltransferase (PGS1)
3. PGP(16:0/16:0) + water => phosphate + PG(16:0/16:0); enzyme: Phosphatidylglycerophosphatase GEP4, mitochondrial (GEP4)
4. PG(16:0/16:0) + CDP-DG(15:0/26:1(11Z)) => Cytidine monophosphate + Hydrogen Ion + CL(12:0/15:0/15:0/26:1(11Z)); enzyme: Cardiolipin synthase (CRD1)
5. CL(12:0/15:0/15:0/26:1(11Z)) => 1-MLCL(0:0/12:0/15:0/15:0); enzyme: Cld1p (N1P9W4)
6. 2-MLCL(12:0/15:0/15:0/0:0) => CL(12:0/15:0/15:0/26:1(11Z)); enzyme: Taz1p (N1NWI7)

Proteins:
Probable 1-acyl-sn-glycerol-3-phosphate acyltransferase (SLC1, YDL052C, P33333); Glycerol-3-phosphate O-acyltransferase 1 (GPT1, YBL011W, P32784); Glycerol-3-phosphate O-acyltransferase 2 (GPT2, YKR067W, P36148); Lysophospholipid acyltransferase (ALE1, YOR175C, Q08548); CDP-diacylglycerol--glycerol-3-phosphate 3-phosphatidyltransferase (PGS1, YCL004W, P25578); Phosphatidate cytidylyltransferase (CDS1, YBR029C, P38221); Cardiolipin synthase (CRD1, YDL142C, Q07560); Lipase 5 (TGL5, YOR081C, Q12043); Lipase 4 (TGL4, YKR089C, P36165); Phosphatidylglycerophosphatase GEP4, mitochondrial (GEP4, YHR100C, P38812); Taz1p (N1NWI7); Cld1p (N1P9W4); Mitochondrial distribution and morphology protein 35 (MDM35, YKL053C-A, O60200); Mitochondrial distribution and morphology protein 10 (MDM10, YAL010C, P18409); Maintenance of mitochondrial morphology protein 1 (MMM1, YLL006W, P41800); Mitochondrial distribution and morphology protein 34 (MDM34, YGL219C, P53083); Phosphatidate cytidylyltransferase, mitochondrial (TAM41, YGR046W, P53230); Protein UPS1, mitochondrial (UPS1, YLR193C, Q05776); Lysophosphatidic acid:oleoyl-CoA acyltransferase 1 (LOA1, YPR139C, Q06508); Mitochondrial distribution and morphology protein 12 (MDM12, YOL009C, Q92328)

Metabolites:
Coenzyme A; Glycerol 3-phosphate; Pyrophosphate; LPA(16:0/0:0); Cytidine triphosphate; Palmityl-CoA; Dihydroxyacetone phosphate; Cytidine monophosphate; NADPH; NADP; hexadec-2-enoyl-CoA; palmitoyl-CoA; hydron; water; phosphate; PA(16:0/16:1(9Z)); CL(12:0/15:0/15:0/26:1(11Z)); 1-MLCL(0:0/12:0/15:0/15:0); 2-MLCL(12:0/15:0/15:0/0:0); CDP-DG(12:0/15:0); CDP-DG(15:0/26:1(11Z)); PA(12:0/15:0); PGP(16:0/16:0); PG(16:0/16:0); Glycerone phosphate